One subsystem of CONCOCT_3 (gzampieri/syntrophy), a genome-scale metabolic model of an organism or community that the file does not name: 3 reactions and 3 genes.
The model file names no subsystems; reactions are grouped by the subsystem or pathway that their identifiers have in BiGG, VMH, KEGG or MetaCyc, so a group may be only a fragment of its pathway.

1. glutamate racemase, EC 5.1.1.3
   L-Glutamate <-> D-Glutamate  (cytosol)
   Genes: CONCOCT_3__4529_45

2. UDP-N-acetylmuramoyl-L-alanine:D-glutamate ligase(ADP-forming), EC 6.3.2.9
   ATP + D-Glutamate + UDP-N-acetylmuramoyl-L-alanine -> Phosphate + H+ + ADP + UDP-N-acetylmuramoyl-L-alanyl-D-glutamate  (cytosol)
   Genes: CONCOCT_3__10244_48

3. UDP-N-acetylmuramate:L-alanine ligase (ADP-forming), EC 6.3.2.8
   ATP + L-Alanine + UDP-MurNAc -> Phosphate + H+ + ADP + UDP-N-acetylmuramoyl-L-alanine  (cytosol)
   Genes: CONCOCT_3__22096_15

Subsystem: D-Glutamine and D-glutamate metabolism